blankName (saracardoso/Metabolic_Models): Cholesterol metabolism
Organism: Homo sapiens
62 reactions and 31 genes.

reaction | equation | compartment | EC | gene rule | PMID
MAR01437 | acetoacetyl-CoA + acetyl-CoA + H2O => CoA + H+ + HMG-CoA | cytosol | 2.3.3.10 | HMGCS1 | 7913309, 11087424, 11108725, 1358203, 7893153
MAR01451 | (R)-5-diphosphomevalonate + ATP => ADP + CO2 + isopentenyl-pPP + Pi | cytosol | 4.1.1.33 | MVD | 8626466, 11108725, 12121718, 12520181, 12736493, 12913254, 14972328, 15467276, 17180682, 8626466, 9375384
MAR01457 | dimethylallyl-PP + isopentenyl-pPP => geranyl-PP + PPi | cytosol | 2.5.1.1, 2.5.1.10, 2.5.1.29 | GGPS1 or FDPS | 10026212, 9741684, 16684881, 11108725, 12121718, 17180682, 7295734, 8119922, 8188698
MAR01460 | geranyl-PP + isopentenyl-pPP => farnesyl-PP + PPi | cytosol | 2.5.1.1, 2.5.1.10, 2.5.1.29 | GGPS1 or FDPS | 10026212, 9741684, 16684881, 11108725, 12121718, 17180682, 7295734, 8119922, 8188698
MAR11408: Farnesyltranstransferase | farnesyl-PP + isopentenyl-pPP => PPi + 2-Trans,6-Trans,10-Trans-Geranylgeranyl Diphosphate | cytosol | 2.5.1.29 | GGPS1 | 17477828, 17477829
MAR01531 | H+ + NADH + O2 + provitamin D3 => 27alpha-hydroxy-7-dehydrocholesterol + H2O + NAD+ | cytosol | 1.14.13.15 | CYP27A1 | 11254748, 12581873
MAR01570 | H+ + NADPH + zymosterol => cholestenol + NADP+ | cytosol | 1.3.1.72 | DHCR24 | 12162789, 9291139, 9638657
MAR01577 | HMG-CoA => acetoacetate + acetyl-CoA | mitochondria | 4.1.3.4 | HMGCL or HMGCLL1 | 8440722, 164460, 8440722
MAR01576 | acetoacetate + ATP + CoA => acetoacetyl-CoA + AMP + PPi | mitochondria | 6.2.1.16 | AACS | 4073493
MAR03105 | acetoacetyl-CoA + CoA <=> 2 acetyl-CoA | peroxisome | 2.3.1.9 | ACAT2 | 10064897, 10806397, 1121274, 11330060, 15733928, 1679347, 16927236, 17236799, 1735445, 1979337, 3194209, 6131897, 6378901, 7911016, 8241273
MAR04630 | 2 H+ + HMG-CoA + 2 NADPH => (R)-mevalonate + CoA + 2 NADP+ | peroxisome | 1.1.1.34 | HMGCR | 10698924, 11108725, 12454262, 3745272, 3883347
MAR01520: Mevalonate Kinase (ATP) | (R)-mevalonate + ATP => ADP + H+ + (R)-5-phosphomevalonate | peroxisome | 2.7.1.36 | MVK | 11111079
MAR01628: Phosphomevalonate Kinase | ATP + (R)-5-phosphomevalonate => ADP + (R)-5-diphosphomevalonate | peroxisome | 2.7.4.2 | PMVK | 11111079
MAR00441: Diphosphomevalonate Decarboxylase | ATP + (R)-5-diphosphomevalonate => ADP + CO2 + isopentenyl-pPP + Pi | peroxisome | 4.1.1.33 | MVD | 8188698
MAR00285: Dimethylallyltranstransferase | isopentenyl-pPP + dimethylallyl-PP => PPi + geranyl-PP | peroxisome | 2.5.1.1 | FDPS | 8188698
MAR01397: Geranyltranstransferase | isopentenyl-pPP + geranyl-PP => PPi + farnesyl-PP | peroxisome | 2.5.1.10 | FDPS | 8188698
MAR01468: Isopentenyl-Diphosphate D-Isomerase | isopentenyl-pPP <=> dimethylallyl-PP | peroxisome | 5.3.3.2 | IDI1 or IDI2 | 11111079
MAR01446: Hydroxymethylglutaryl Coenzyme A Reductase (Ir) | 2 H+ + 2 NADPH + HMG-CoA => CoA + 2 NADP+ + (R)-mevalonate | endoplasmic reticulum | 1.1.1.88 | HMGCR | 2991281
MAR01449: Hydroxymethylglutaryl Coenzyme A Lyase | HMG-CoA => acetyl-CoA + acetoacetate | peroxisome | 4.1.3.4 | HMGCL | 11111079
MAR01497: Cytochrome P450 Lanosterol 14-Alpha-Demethylase (NADP) | 2 H+ + lanosterol + 3 NADPH + 3 O2 => 4,4-dimethyl-5alpha-cholesta-8,14,24-trien-3beta-ol + formate + 4 H2O + 3 NADP+ | cytosol | 1.14.14.1 | CYP4F8 | 10405341
MAR01578: Cholesterol Monooxygenase | cholesterol + H+ + NADPH + O2 <=> H2O + NADP+ + 20-hydroxycholesterol | mitochondria | - | - | 1525048
MAR01715: Squalene Synthase | H+ + NADPH + 2 farnesyl-PP => NADP+ + 2 PPi + squalene | endoplasmic reticulum | 2.5.1.21 | FDFT1 | 1318747
MAR01714: Squalene Epoxidase, Endoplasmic Reticular (NADP) | H+ + NADPH + O2 + squalene => H2O + NADP+ + squalene 2,3-oxide | endoplasmic reticulum | 1.14.99.7 | SQLE | 1964954
MAR01498: Lanosterol Synthase | squalene 2,3-oxide => lanosterol | endoplasmic reticulum | 5.4.99.7 | LSS | 17925399, 17925400, 18830876, 18830877
MAR02200: Lanosterol, NADPH:Oxygen Oxidoreductase (14-Methyl Cleaving) | 2 H+ + 3 NADPH + 3 O2 + lanosterol => formate + 4 H2O + 3 NADP+ + 4,4-dimethyl-5alpha-cholesta-8,14,24-trien-3beta-ol | endoplasmic reticulum | 1.14.13.70 | CYP51A1 | 11969204, 7946524
MAR00101: C-14 Sterol Reductase | H+ + NADPH + 4,4-dimethyl-5alpha-cholesta-8,14,24-trien-3beta-ol => NADP+ + 14-demethyllanosterol | endoplasmic reticulum | 1.3.1.70 | TM7SF2 | 16784888
MAR00116: C-4 Sterol Methyl Oxidase (4, 4-Dimethylzymosterol) | 3 H+ + 3 NADPH + 3 O2 + 14-demethyllanosterol => 4 H2O + 3 NADP+ + 4alpha-carboxy-4beta-methyl-5alpha-cholesta-8,24-dien-3beta-ol | endoplasmic reticulum | 4.2.1.17 | MSMO1 | -
MAR00113: C-3 Sterol Dehydrogenase (4-Methylzymosterol) | NADP+ + 4alpha-carboxy-4beta-methyl-5alpha-cholesta-8,24-dien-3beta-ol => CO2 + H+ + NADPH + 3-keto-4-methylzymosterol | endoplasmic reticulum | - | NSDHL | 10710235, 14506130
MAR00117: C-4 Methyl Sterol Oxidase | NADP+ + O2 + 3-keto-4-methylzymosterol => CO2 + H+ + NADPH + Zymosterol Intermediate 2 | endoplasmic reticulum | - | NSDHL | -
MAR00115: C-3 Sterol Keto Reductase (Zymosterol) | H+ + NADPH + Zymosterol Intermediate 2 => NADP+ + zymosterol | endoplasmic reticulum | 4.2.1.17 | HSD17B4 | 12829805
MAR00443: 3-Beta-Hydroxysteroid-Delta (8), Delta (7)-Isomerase | zymosterol => 5alpha-cholesta-7,24-dien-3beta-ol | endoplasmic reticulum | 5.3.3.5 | EBP | 10391219
MAR01508: Lathosterol Oxidase | H+ + NADPH + O2 + 5alpha-cholesta-7,24-dien-3beta-ol => 2 H2O + NADP+ + 7-dehydrodesmosterol | endoplasmic reticulum | 1.3.3.2 | SC5D | 10344195
MAR00227: 7-Dehydrocholesterol Reductase | H+ + NADPH + 7-dehydrodesmosterol => NADP+ + desmosterol | endoplasmic reticulum | 1.3.1.21 | DHCR7 | 9465114
MAR00222: 24-Dehydrocholesterol Reductase [Precursor] | FADH2 + desmosterol => cholesterol + FAD | endoplasmic reticulum | 2.3.1.42 | DHCR24 | 17984220, 19520779, 19520780
MAR08218: Desmosterol Reductase | H+ + NADPH + desmosterol => cholesterol + NADP+ | endoplasmic reticulum | - | DHCR24 | 17015489, 18216769, 6833883, 11229876
MAR02206: Lanosterol D24-Reductase | NADP+ + lathosterol <=> H+ + NADPH + 5alpha-cholesta-7,24-dien-3beta-ol | endoplasmic reticulum | 1.3.1.72 | DHCR24 | 7946524
MAR02337: Delta24-Sterol Reductase | H+ + NADPH + zymosterol <=> NADP+ + cholestenol | endoplasmic reticulum | 1.3.1.72 | DHCR24 | 12162789, 9291139, 9638657
MAR00445: 3-Beta-Hydroxysteroid-Delta (8), Delta (7)-Isomerase | cholestenol => lathosterol | endoplasmic reticulum | 5.3.3.5 | EBP | 10391219
MAR01510: Lathosterol Oxidase | H+ + NADPH + O2 + lathosterol => 2 H2O + NADP+ + provitamin D3 | endoplasmic reticulum | 1.3.3.2 | SC5D or CYP7A1 | 10344195
MAR00228: 7-Dehydrocholesterol Reductase | H+ + NADPH + provitamin D3 => cholesterol + NADP+ | endoplasmic reticulum | 1.3.1.21 | DHCR7 | 15670717
MAR02339: 5Alpha-Cholest-7-En-3Beta-Ol Delta7-Delta8-Isomerase | lathosterol <=> cholestenol | endoplasmic reticulum | 5.3.3.5 | EBP | 12133002, 4475632, 5810070
MAR00118: C-4 Methyl Sterol Oxidase | NAD+ + O2 + 3-keto-4-methylzymosterol => CO2 + H+ + NADH + Zymosterol Intermediate 2 | endoplasmic reticulum | - | MSMO1 or NSDHL | -
MAR02301: Hydroxysteroid (17-Beta) Dehydrogenase 7 | 3 H+ + NADP+ + 3-keto-4-methylzymosterol <=> NADPH + 4alpha-methylzymosterol | endoplasmic reticulum | 1.1.1.270 | HSD17B7 | 10544267, 12732193, 12829805
MAR02302: Biosynthesis of Steroids Enzyme Catalyzed | 2 H2O + 4alpha-methylzymosterol => CO2 + 6 H+ + zymosterol | endoplasmic reticulum | - | - | 11108725
MAR00114: C-3 Sterol Dehydrogenase (4-Methylzymosterol) | NAD+ + 4alpha-carboxy-4beta-methyl-5alpha-cholesta-8,24-dien-3beta-ol => CO2 + H+ + NADH + 3-keto-4-methylzymosterol | endoplasmic reticulum | - | NSDHL | 12829805
MAR02199: 4, 4-Dimethyl-5A-Cholesta-8, 24-Dien-3B-Ol:NADP+ D14-Oxidoreductase | NADP+ + 14-demethyllanosterol <=> H+ + NADPH + 4,4-dimethyl-5alpha-cholesta-8,14,24-trien-3beta-ol | endoplasmic reticulum | 1.3.1.70 | TM7SF2 | 11969204, 7946524
MAR02300: Methylsterol Monooxygenase | H+ + NADPH + 2 O2 + 14-demethyllanosterol => 2 H2O + NADP+ + 4alpha-carboxy-4beta-methyl-5alpha-cholesta-8,24-dien-3beta-ol | endoplasmic reticulum | 1.14.13.72 | - | 14653780, 6299366, 7430141
MAR02147: Presqualene Diphosphate:Farnesyl-Diphosphate Farnesyltransferase | H+ + NADPH + presqualene-PP <=> NADP+ + PPi + squalene | endoplasmic reticulum | 2.5.1.21 | FDFT1 | 10449533, 1527001, 7864626, 8509416
MAR02026: Farnesyl-Diphosphate:Farnesyl-Diphosphate Farnesyltransferase | 2 farnesyl-PP <=> PPi + presqualene-PP | endoplasmic reticulum | 2.5.1.21 | FDFT1 | 11108725, 1527001, 17180682, 7864626, 8509416
MAR03061: 7-Dehydrocholesterol Reductase | H+ + NADPH + 7-dehydrodesmosterol <=> NADP+ + desmosterol | nucleus | 1.3.1.21 | DHCR7 | 11111101
MAR03419: RE3129N | H+ + NADPH + desmosterol <=> NADP+ + cholesterol | nucleus | 1.1.1.35 | - | 11111101
MAR03434: Delta14-Sterol Reductase | H+ + NADPH + 4,4-Dimethylcholesta-8(9),14-Dien-3Beta-Ol <=> NADP+ + 4,4-dimethyl-5alpha-cholesta-8-en-3-beta-ol | endoplasmic reticulum | 1.3.1.70 | TM7SF2 | 11111101
MAR03536: RE3180C | 3 24,25-dihydrolanosterol + CO2 <=> 2 H2O + 3 4,4-Dimethylcholesta-8(9),14-Dien-3Beta-Ol + 4 One Carbon Unit | cytosol | - | - | 11111101
MAR03420: Delta14-Sterol Reductase | H+ + NADPH + 4,4-Dimethylcholesta-8(9),14-Dien-3Beta-Ol <=> 4,4-dimethyl-5alpha-cholesta-8-en-3-beta-ol + NADP+ | cytosol | 1.3.1.70 | TM7SF2 | 11111101
MAR03598: RE3181C | CO2 + 3 lanosterol => 3 4,4-dimethyl-5alpha-cholesta-8,14,24-trien-3beta-ol + 2 H2O + 4 One Carbon Unit | cytosol | - | - | 11111101
MAR09942: Hydrolysis of 1-Gamma-Linolenoyl-Cholesterol, Cholesterol-Ester (18:3, Delta 6, 9, 12) | H2O + 1-Gamma-Linolenoyl-Cholesterol, Cholesterol-Ester (18:3, Delta 6, 9, 12) => cholesterol + gamma-linolenate + H+ | lysosome | 3.1.1.13 | LIPA or CEL | 377822
MAR09943: Hydrolysis of 1-Linoleoyl-Cholesterol, Cholesterol-Ester (18:2, Delta 9, 12) | H2O + 1-Linoleoyl-Cholesterol, Cholesterol-Ester (18:2, Delta 9, 12) => cholesterol + H+ + linoleate | lysosome | 3.1.1.13 | LIPA or CEL | 377822
MAR09944: Hydrolysis of 1-Vaccenoyl-Cholesterol, Cholesterol-Ester (18:1, Delta 11) | H2O + 1-Vaccenoyl-Cholesterol, Cholesterol-Ester (18:1, Delta 11) => cholesterol + cis-vaccenic acid + H+ | lysosome | 3.1.1.13 | LIPA or CEL | 377822
MAR09945: Hydrolysis of 1-Timnodnoyl-Cholesterol, Cholesterol-Ester (20:5, Delta 5, 8, 11, 14, 17) | H2O + 1-Timnodnoyl-Cholesterol, Cholesterol-Ester (20:5, Delta 5,8,11,14,17) => cholesterol + EPA + H+ | lysosome | 3.1.1.13 | LIPA or CEL | 377822
MAR09946: Hydrolysis of Cholesteryl Arachidonate, Cholesterol-Ester (20:4, Delta 5, 8, 11, 14) | H2O + Cholesteryl Arachidonate, Cholesterol-Ester (20:4, Delta 5,8,11,14) => arachidonate + cholesterol + H+ | lysosome | 3.1.1.13 | LIPA or CEL | 377822
MAR09947: Hydrolysis of Cholesteryl Docosahexanoate, Cholesterol-Ester (22:6, Delta 4, 7, 10, 13, 16, 19) | H2O + Cholesteryl Docosahexanoate, Cholesterol-Ester (22:6, Delta 4,7,10,13,16,19) => cholesterol + DHA + H+ | lysosome | 3.1.1.13 | LIPA or CEL | 377822
MAR11506: Formation of Mevalonate-Lactone | (R)-mevalonate + H+ => H2O + Mevalonate-Lactone | cytosol | - | - | 11522061